One subsystem of W296_S350.asm1 (Gibbons-Lab/2023_cdiff_venturelli), a genome-scale metabolic model of an organism or community that the file does not name: 6 reactions and 9 genes.
The model file names no subsystems; reactions are grouped by the subsystem or pathway that their identifiers have in BiGG, VMH, KEGG or MetaCyc, so a group may be only a fragment of its pathway.

reaction | equation | compartment | EC | gene rule | PMID
ALAS | Glycine + H+ + Succinyl-CoA <-> 5-Amino-4-oxopentanoate + CO2 + CoA | cytosol | - | - | -
CHOLD3 | Choline + NADP+ -> Betaine aldehyde + H+ + NADPH | cytosol | - | W296_S350_k141_137_20 or W296_S350_k141_1_196 | -
Glycine-cleavage complex | Glycine + H+ + Lipoylprotein S2X -> S Aminomethyldihydrolipoylprotein CH6NS2X + CO2 | cytosol | 1.4.4.2 | W296_S350_k141_3_4 and W296_S350_k141_3_5 | -
SERDA | L-Serine -> 2-aminoprop-2-enoate + H2O + H+ | cytosol | - | W296_S350_k141_53_140 | -
APDH | 2-aminoprop-2-enoate + H2O + H+ -> Ammonium + Pyruvate | cytosol | - | - | -
Serine racemase | L-Serine <-> D-Serine | cytosol | 5.1.1.10, 5.1.1.18 | W296_S350_k141_137_70 or W296_S350_k141_1_322 or W296_S350_k141_3_34 or W296_S350_k141_52_52 | -

Subsystem: Glycine, serine and threonine metabolism